AGORA 1.03 Burkholderiales bacterium 1_1_47: Arginine and proline metabolism
Organism: Burkholderiales bacterium 1_1_47
14 reactions and 15 genes.

1. 5-deoxyadenosine nuclosidase
   5-Deoxyadenosine + Water => 5-deoxyribose + Adenine  (cytosol)

2. N-acetylornithine carbamoyltransferase
   N(2)-acetyl-L-ornithine + Carbamoyl phosphate => N-Acetyl-L-citrulline + hydrogenphosphate  (cytosol)
   Genes: 469610.4.peg.379 or 469610.4.peg.612

3. acetylornithine transaminase, EC 2.6.1.11
   N(2)-acetyl-L-ornithine + 2-Oxoglutarate <=> 2-acetamido-5-oxopentanoate + L-glutamate(1-)  (cytosol)
   Genes: 469610.4.peg.613

4. glutamate 5-kinase, EC 2.7.2.11
   ATP + L-glutamate(1-) => ADP + L-Glutamate 5-phosphate  (cytosol)
   Genes: 469610.4.peg.2140

5. Glutamate-5-semialdehyde dehydrogenase, reversible
   L-Glutamate 5-phosphate + proton + Nicotinamide adenine dinucleotide phosphate - reduced <=> L-Glutamate 5-semialdehyde + Nicotinamide adenine dinucleotide phosphate + hydrogenphosphate  (cytosol)
   Genes: 469610.4.peg.1797

6. ornithine transacetylase, EC 2.3.1.35
   N(2)-acetyl-L-ornithine + L-glutamate(1-) <=> N-acetyl-L-glutamate(2-) + Ornithine  (cytosol)
   Genes: 469610.4.peg.1316 or 469610.4.peg.2157

7. acetylglutamate kinase, EC 2.7.2.8
   N-acetyl-L-glutamate(2-) + ATP => N-acetyl-L-gamma-glutamyl phosphate(3-) + ADP  (cytosol)
   Genes: 469610.4.peg.177

8. agmatinase, EC 3.5.3.11
   agmatinium(2+) + Water => Putrescine + Urea  (cytosol)
   Genes: 469610.4.peg.939

9. L-Erythro-4-Hydroxyglutamate:2-Oxoglutarate Aminotransferase, EC 2.6.1.23
   2-Oxoglutarate + erythro-4-hydroxy-L-glutamate(1-) => 4-hydroxy-2-oxoglutarate(2-) + L-glutamate(1-)  (cytosol)
   Genes: 469610.4.peg.1405 or 469610.4.peg.1595

10. methylthioadenosine nucleosidase, EC 3.2.2.16, 3.2.2.9
   5-Methylthioadenosine + Water => 5-Methylthio-D-ribose + Adenine  (cytosol)
   Genes: 469610.4.peg.1307

11. 5-Methylthioadenosine Phosphorylase, EC 2.4.2.28
   5-Methylthioadenosine + hydrogenphosphate => 5-Methylthio-5-deoxy-D-ribose 1-phosphate + Adenine  (cytosol)
   Genes: 469610.4.peg.1973

12. 5-Methylthioribose-1-Phosphate Isomerase, EC 5.3.1.23
   5-Methylthio-5-deoxy-D-ribose 1-phosphate <=> 5-Methylthio-5-deoxy-D-ribulose 1-phosphate  (cytosol)
   Genes: 469610.4.peg.132

13. L-ProlineNADP+ 5-oxidoreductase
   Nicotinamide adenine dinucleotide phosphate + L-proline <=> 1-Pyrroline-5-carboxylate + 2 proton + Nicotinamide adenine dinucleotide phosphate - reduced  (cytosol)
   Genes: 469610.4.peg.1949

14. L-ProlineNAD+ 5-Oxidoreductase, EC 1.5.1.2, 1.5.99.8
   Nicotinamide adenine dinucleotide + L-proline => 1-Pyrroline-5-carboxylate + 2 proton + Nicotinamide adenine dinucleotide - reduced  (cytosol)
   Genes: 469610.4.peg.1949

Genes: 469610.4.peg.177, 469610.4.peg.379, 469610.4.peg.612, 469610.4.peg.613, 469610.4.peg.939, 469610.4.peg.1405, 469610.4.peg.1595, 469610.4.peg.1797, 469610.4.peg.2140, 469610.4.peg.1307, 469610.4.peg.1973, 469610.4.peg.132, 469610.4.peg.1316, 469610.4.peg.2157, 469610.4.peg.1949